AGORA2 Staphylococcus aureus M0584, a genome-scale metabolic model of Staphylococcus aureus M0584: subsystems with one or two reactions

- 1-Hydroxy-2-naphthoate + 2 H+ + NADH + O2 → 1,2-Naphthalenediol + CO2 + H2O + NAD+ in the cytosol. Salicylate hydroxylase (EC 1.14.13.1), encoded by UIM_RS15415.
- H+ + NADH + O2 + Salicylic acid, o-Hydroxybenzoic acid → Catechol + CO2 + H2O + NAD+ in the cytosol. salicylate,NADH:oxygen oxidoreductase (1-hydroxylating, decarboxylating) (EC 1.14.13.1), encoded by UIM_RS15415.
Subsystem: Polycyclic aromatic hydrocarbon degradation

- 2-Hydroxymuconate ⇌ 4-Oxalocrotonate in the cytosol. 4-oxalocrotonate tautomerase (EC 5.3.2.6), encoded by UIM_RS10405.
Subsystem: Benzoate degradation

- H2O + O-Phospho-4-hydroxy-L-threonine → 4-Hydroxy-L-threonine + phosphate in the cytosol. 4-Hydroxy-L-threonine synthase (EC 4.2.3.1), encoded by UIM_RS10245.
- Glyceraldehyde 3-phosphate + L-glutamine + D-ribulose 5-phosphate(2-) → L-glutamate + 3 H2O + H+ + phosphate + Pyridoxal 5-phosphate in the cytosol. Pyridoxine biosynthesis glutamine amidotransferase (EC 2.4.2.-), encoded by UIM_RS06355 or UIM_RS06350.
Subsystem: Vitamin B6 metabolism

- 4-nitrophenyl phosphate(2-) + H2O → H+ + phosphate + 4-Hydroxynitrobenzene, p-Nitrophenol in the cytosol. 4-Nitrophenyl phosphate phosphohydrolase (EC 3.1.3.1, 3.1.3.2, 3.1.3.41), encoded by UIM_RS16985.
- Benzamide + H2O → benzoate + Ammonium in the cytosol. Acylamide aminohydrolase (EC 3.5.1.4), encoded by UIM_RS14065.
Subsystem: Aminobenzoate degradation

- formaldehyde + D-ribulose 5-phosphate(2-) ⇌ D-arabino-6-Phospho-hex-3-ulose in the cytosol. D-arabino-3-Hexulose 6-phosphate formaldehyde-lyase (EC 4.1.2.43), encoded by UIM_RS06605.
- D-arabino-6-Phospho-hex-3-ulose ⇌ D-Fructose 6-phosphate in the cytosol. 6-phospho-3-hexuloisomerase (EC 5.3.1.27), encoded by UIM_RS06610.
Subsystem: Methane metabolism

- 4 H+ [cytosol] + 0.5 O2 [cytosol] + Ubiquinol-8 [cytosol] → H2O [cytosol] + 4 H+ [extracellular space] + Ubiquinone-8 [cytosol]. Cytochrome Cbb3 oxidase (Ubiquinol) (EC 1.10.3.10), encoded by 1158537.3.948_10.peg or 1158537.3.949_9.peg or 1158537.3.950_11.peg or 1158537.3.951_12.peg.
- H2O + Diphosphate → H+ + 2 phosphate in the cytosol. Inorganic Diphosphatase (EC 3.6.1.1), encoded by UIM_RS13620.
Subsystem: Oxidative phosphorylation

- L-Glutamyl-tRNA(Glu) + H+ + NADPH → L-Glutamate 1-semialdehyde + NADP+ + tRNA (Glu) in the cytosol. glutamyl-tRNA reductase (EC 1.2.1.70), encoded by UIM_RS12235.
- ATP + L-glutamate + tRNA (Glu) → AMP + L-Glutamyl-tRNA(Glu) + Diphosphate in the cytosol. Glutamyl-tRNA synthetase (EC 6.1.1.17), encoded by UIM_RS06395.
Subsystem: tRNA Charging

- CO2 + H2O ⇌ H+ + Bicarbonate in the cytosol. Carboxylic Acid Dissociation (EC 4.2.1.1), no gene assigned.
Subsystem: Miscellaneous

- H2O + selenomethionine ⇌ 2-Oxobutanoate + Methaneselenol + Ammonium in the cytosol. Cystathionine Gamma-Lyase (EC 4.4.1.1), encoded by 1158537.3.380.peg.
Subsystem: Selenoamino acid metabolism

- H2O + Isochorismate → 2,3-Dihydro-2,3-dihydroxybenzoate + Pyruvate in the cytosol. isochorismatase (EC 3.3.2.1), encoded by UIM_RS17075.
Subsystem: Biosynthesis of siderophore group nonribosomal peptides

- NADH + 2 Nitric oxide + 2 O2 → H+ + NAD+ + 2 Nitrate in the cytosol. nitric oxide dioxygenase (EC 1.14.12.17), encoded by 1158537.3.185_88.peg.
- NADPH + 2 Nitric oxide + 2 O2 → H+ + NADP+ + 2 Nitrate in the cytosol. nitric oxide dioxygenase (EC 1.14.12.17), encoded by 1158537.3.185_88.peg.
Subsystem: Nitrogen metabolism

- ATP + Lipoate ⇌ lipoyl-AMP(1-) + Diphosphate in the cytosol. RE1944 (EC 2.3.1.65), encoded by UIM_RS05470 or UIM_RS08745.
Subsystem: Lipoate metabolism

- 5 H+ + 3 NADPH + Sulfite → 3 H2O + Hydrogen sulfide + 3 NADP+ in the cytosol. sulfite reductase (NADPH2) (EC 1.8.1.2), encoded by 1158537.3.2549_15.peg.
- H+ + NADPH + Oxidized thioredoxin ⇌ NADP+ + Reduced thioredoxin in the cytosol. Thioredoxin reductase (EC 1.8.1.9), encoded by UIM_RS15745 or UIM_RS07555 or UIM_RS10965.
Subsystem: Sulfur metabolism

- H2O + Peptide-L-methionine + Oxidized thioredoxin ⇌ Peptide-L-methionine (R)-S-oxide + Reduced thioredoxin in the cytosol. Peptide-methionine thioredoxin-disulfide S-oxidoreductase, encoded by UIM_RS10700.
Subsystem: Others